Glutathione metabolism in Neisseria bacilliformis
Subsystem of 267212.13 (emmamglass/ProbioticsAndWomensHealth), a genome-scale metabolic model of Neisseria bacilliformis. It holds 6 reactions and 9 genes.
The model file names no subsystems; reactions are grouped by the subsystem or pathway that their identifiers have in BiGG, VMH, KEGG or MetaCyc, so a group may be only a fragment of its pathway.
Identifiers like nek:CGZ77_04365 are KEGG genes, often of other species, which seem to stand in for this genome's matching genes.

- Cadaverine + S-Adenosylmethioninamine <=> Aminopropylcadaverine + H+ + 5-Methylthioadenosine in the cytosol. S-adenosylmethioninamine:cadaverine 3-aminopropyltransferase (EC 2.5.1.16), encoded by nek:CGZ77_04365 or nek:CGZ77_04345.
- NADP + Isocitrate => NADPH + CO2 + 2-Oxoglutarate in the cytosol. Isocitrate Dehydrogenase (Nadp+) (EC 1.1.1.42), encoded by nel:NELON_03605.
- R-S-Cysteinylglycine + H2O <=> R-S-Alanine + Glycine in the cytosol. Cytosol Aminopeptidase (EC 3.4.11.1, 3.4.11.2, 3.4.11.23), encoded by tid:Thein_1728 or nek:CGZ77_04665 or nek:CGZ77_01895.
- ATP + Glycine + gamma-Glutamylcysteine => ADP + Phosphate + GSH + H+ in the cytosol. Glutathione Synthase (EC 6.3.2.3), encoded by nek:CGZ77_06585 or tvr:TVD_12640.
- Cys-Gly + H2O <=> Glycine + L-Cysteine in the cytosol. L-cysteinylglycine dipeptidase (EC 3.4.11.1, 3.4.11.2, 3.4.11.23), encoded by tid:Thein_1728 or nek:CGZ77_04665 or nek:CGZ77_01895.
- L-Cysteine + ATP + L-Glutamate => gamma-Glutamylcysteine + ADP + Phosphate + H+ in the cytosol. Gamma-Glutamylcysteine Synthetase (EC 6.3.2.2), encoded by nek:CGZ77_07960.